# Cardiolipin Biosynthesis CL(16:0/18:0/18:4(6Z,9Z,12Z,15Z)/16:0) (SMP0318282)

Organism: Mus musculus
Category: Metabolite Pathway / Metabolic

## Summary
Cardiolipin (CL) is an important component of the inner mitochondrial membrane where it constitutes about 20% of the total lipid composition. It is essential for the optimal function of numerous enzymes that are involved in mitochondrial energy metabolism (Wikipedia). Cardiolipin biosynthesis occurs mainly in the mitochondria, but there also exists an alternative synthesis route for CDP-diacylglycerol that takes place in the endoplasmic reticulum. This second route may supplement this pathway. All membrane-localized enzymes are coloured dark green in the image. First, dihydroxyacetone phosphate (or glycerone phosphate) from glycolysis is used by the cytosolic enzyme glycerol-3-phosphate dehydrogenase [NAD(+)] to synthesize sn-glycerol 3-phosphate. Second, the mitochondrial outer membrane enzyme glycerol-3-phosphate acyltransferase esterifies an acyl-group to the sn-1 position of sn-glycerol 3-phosphate to form 1-acyl-sn-glycerol 3-phosphate (lysophosphatidic acid or LPA). Third, the enzyme 1-acyl-sn-glycerol-3-phosphate acyltransferase converts LPA into phosphatidic acid (PA or 1,2-diacyl-sn-glycerol 3-phosphate) by esterifying an acyl-group to the sn-2 position of the glycerol backbone. PA is then transferred to the inner mitochondrial membrane to continue cardiolipin synthesis. Fourth, magnesium-dependent phosphatidate cytidylyltransferase catalyzes the conversion of PA into CDP-diacylglycerol. Fifth, CDP-diacylglycerol--glycerol-3-phosphate 3-phosphatidyltransferase synthesizes phosphatidylglycerophosphate (PGP). Sixth, phosphatidylglycerophosphatase and protein-tyrosine phosphatase dephosphorylates PGP to form phosphatidylglycerol (PG). Last, cardiolipin synthase catalyzes the synthesis of cardiolipin by transferring a phosphatidyl group from a second CDP-diacylglycerol to PG. It requires a divalent metal cation cofactor.

## References
PMID 3027100, PMID 3755721, PMID 3015943, PMID 1721057, PMID 16682971, PMID 16141072